One subsystem of Model Exported from COBRA Toolbox (duartetorreserick/Genome-scale_metabolic_reconstruction), a genome-scale metabolic model of an organism or community that the file does not name: 4 reactions and 9 genes.
The model file names no subsystems; reactions are grouped by the subsystem or pathway that their identifiers have in BiGG, VMH, KEGG or MetaCyc, so a group may be only a fragment of its pathway.

1. 3-isopropylmalate dehydratase, EC 4.2.1.33
   (2R,3S)-3-isopropylmalate <=> (2S)-2-isopropylmalate  (cytosol)
   Genes: G_PHVUL.007G232000 [PHVUL.007G232000] or G_PHVUL.010G153800 [PHVUL.010G153800]

2. 3-ISOPROPYLMALISOM-RXN
   H2O + 2-isopropylmaleate <=> (2S)-2-isopropylmalate  (cytosol)
   Genes: G_PHVUL.010G153800 [PHVUL.010G153800] or G_PHVUL.007G232000 [PHVUL.007G232000]

3. 2-ISOPROPYLMALATESYN-RXN, EC 2.3.3.13
   H2O + acetyl-CoA + 3-methyl-2-oxobutanoate => H+ + CoA + (2S)-2-isopropylmalate  (cytosol)
   Genes: G_PHVUL.007G004600 [PHVUL.007G004600] or G_PHVUL.001G109780 [PHVUL.001G109780] or G_PHVUL.001G103833 [PHVUL.001G103833]

4. 3-ISOPROPYLMALDEHYDROG-RXN
   NAD+ + (2R,3S)-3-isopropylmalate => H+ + NADH + (2S)-2-isopropyl-3-oxosuccinate  (cytosol)
   Genes: G_PHVUL.009G144500 [PHVUL.009G144500] or G_PHVUL.005G181600 [PHVUL.005G181600] or G_PHVUL.011G145300 [PHVUL.011G145300] or G_PHVUL.004G151000 [PHVUL.004G151000]

Genes: G_PHVUL.007G232000, G_PHVUL.010G153800, G_PHVUL.007G004600, G_PHVUL.001G109780, G_PHVUL.001G103833, G_PHVUL.009G144500, G_PHVUL.005G181600, G_PHVUL.011G145300, G_PHVUL.004G151000

Subsystem: Valine, leucine and isoleucine biosynthesis